One subsystem of AGORA2 Bacillus cereus NC7401, a genome-scale metabolic model of Bacillus cereus NC7401, version 2.01: 43 reactions and 49 genes.

1. alcophosphamide:NAD+ oxidoreductase
   Aldophosphamide + H+ + NADH <-> Alcophosphamide + NAD+  (cytosol)
   Genes: WP_000546064.1 or WP_000645253.1 or WP_000437340.1 or BCN_RS11285 or BCN_RS12900 or WP_000644320.1 or BCN_RS15015 or BCN_RS21600

2. 2-carboxybenzaldehyde dehydrogenase
   H2O + NAD+ + o-Formylbenzoic acid <-> 2 H+ + NADH + Phthalate  (cytosol)
   Genes: WP_000414848.1 or BCN_RS12030 or WP_001290627.1 or BCN_RS18380

3. Cyclohexylamine:oxygen oxidoreductase (deaminating)
   Cyclohexylamine + H2O + O2 -> Cyclohexanone + Hydrogen peroxide + Ammonium  (cytosol)
   Genes: WP_001138550.1 or BCN_RS21890

4. cyclohexane-1,2-dione acylhydrolase (decyclizing)
   6-Oxohexanoate + H+ <-> Cyclohexan-1,2-dione + H2O  (cytosol)
   Genes: BCN_RS01350 or WP_000674030.1

5. Acetyl-CoA:chloramphenicol O3-acetyltransferase
   Acetyl-CoA + Chloramphenicol <-> Chloramphenicol 3-acetate + CoA  (cytosol)
   Genes: BCN_RS23370 or WP_000706680.1

6. cis-3-Chloro-2-propene-1-ol:NAD+ oxidoreductase
   cis-3-Chloro-2-propene-1-ol + NAD+ <-> cis-3-Chloroallyl aldehyde + H+ + NADH  (cytosol)
   Genes: BCN_RS11285 or WP_000437340.1 or WP_000546064.1 or WP_000645253.1 or BCN_RS21600 or BCN_RS15015 or BCN_RS12900 or WP_000644320.1

7. Cyromazine hydrolase
   Cyclopropylmelamine + H2O + H+ <-> N-Cyclopropylammeline + Ammonium  (cytosol)
   Genes: BCN_RS21390

8. N-Cyclopropylammeline Hydrolase
   N-Cyclopropylammeline + H2O + H+ <-> N-Cyclopropylammelide + Ammonium  (cytosol)
   Genes: BCN_RS21390

9. N-Cyclopropylammelide Hydrolase
   N-Cyclopropylammelide + H2O + H+ <-> Cyanuric acid + Cyclopropylamine  (cytosol)
   Genes: BCN_RS21390

10. Cephalosporin-C acetylhdrolase
   Cephalosporin C + H2O <-> Acetate + Deacetylcephalosporin C + H+  (cytosol)
   Genes: WP_000759143.1

11. Malonyl-CoA:3,4-dichloroaniline N-malonyltransferase
   3,4-Dichloroaniline + Malonyl-CoA <-> N-(3,4-Dichlorophenyl)-malonamate + CoA  (cytosol)
   Genes: BCN_RS16760

12. Dichloromethane chloride-lyase (chloride-hydrolysing)
   Dichloromethane + H2O <-> 2 Hydrochloric Acid + formaldehyde  (cytosol)
   Genes: BCN_RS06330

13. formaldehyde:NAD+ oxidoreductase (mycothiol-formylating)
   formaldehyde + Mycothiol + NAD+ <-> H+ + NADH + S-Formylmycothiol  (cytosol)
   Genes: WP_001290627.1 or BCN_RS18380 or BCN_RS12030 or WP_000414848.1

14. 5,6-dihydro-5-fluorouracil amidohydrolase
   5,6-Dihydro-5-fluorouracil + H2O <-> alpha-Fluoro-beta-ureidopropionic acid + H+  (cytosol)
   Genes: BCN_RS16550 or BCN_RS11135

15. 5-deoxy-5-fluorocytidine aminohydrolase
   5-Deoxy-5-fluorocytidine + H2O + H+ <-> 5-Deoxy-5-fluorouridine + Ammonium  (cytosol)
   Genes: BCN_RS20660

16. S-adenosyl-L-methionine:erythromycin-D 3-O-methyltransferase
   S-Adenosyl-L-homocysteine + Erythromycin B + H+ <-> S-Adenosyl-L-methionine + Erythromycin D  (cytosol)
   Genes: WP_000428846.1 or BCN_RS06380

17. S-adenosyl-L-methionine:erythromycin-C 3-O-methyltransferase
   S-Adenosyl-L-homocysteine + Erythromycin A + H+ <-> S-Adenosyl-L-methionine + Erythromycin C  (cytosol)
   Genes: BCN_RS06380 or WP_000428846.1

18. ATP:5-fluorodeoxyuridine 5-phosphotransferase
   5-Fluorodeoxyuridine + ATP <-> 5-Fluorodeoxyuridine monophosphate + ADP  (cytosol)
   Genes: WP_000380508.1

19. 5-fluorouridine monophosphate:diphosphate phospho-alpha-D-ribosyl-transferase
   5-Fluorouracil + H+ + 5-Phospho-alpha-D-ribose 1-diphosphate <-> 5-Fluorouridine monophosphate + Diphosphate  (cytosol)
   Genes: BCN_RS01775 or WP_000879038.1 or WP_002028884.1

20. ATP:guanidinoethyyl-methyl-phosphate phosphotransferase
   ATP + Guanidinoethyl methyl phosphate <-> ADP + H+ + N-Phosphoguanidinoethyl methyl phosphate  (cytosol)
   Genes: BCN_RS19665

21. 2-hydroxybiphenyl-2-sulfinate sulfohydrolase
   H2O + 2-(2-Hydroxyphenyl)benzenesulfinate <-> 2-Hydroxybiphenyl + H+ + Sulfite  (cytosol)
   Genes: BCN_RS19790

22. Trichloroethanol:NAD+ Oxidoreductase, EC 1.1.1.1
   Chloral Hydrate + H+ + NADH -> Trichloroethanol + H2O + NAD+  (cytosol)
   Genes: WP_000644320.1 or BCN_RS12900 or BCN_RS15015 or BCN_RS21600 or WP_000645253.1 or WP_000546064.1 or BCN_RS11285 or WP_000437340.1

23. 4-Hydroxymethylsalicylaldehyde: NAD+ Oxidoreductase
   2-Hydroxy-4-hydroxymethyl-benzaldehyde + H2O + NAD+ <-> 4-Hydroxymethylsalicylate + 2 H+ + NADH  (cytosol)
   Genes: WP_001290627.1 or BCN_RS18380 or BCN_RS12030 or WP_000414848.1

24. 1-Hydroxy-2-naphthaldehyde: NAD+ Oxidoreductase
   1-Hydroxy-2-naphthaldehyde + H2O + NAD+ <-> 1-Hydroxy-2-naphthoate + 2 H+ + NADH  (cytosol)
   Genes: WP_001290627.1 or BCN_RS18380 or BCN_RS12030 or WP_000414848.1

25. 2-hydroxy-6-oxocyclohexane-1-carbonyl-CoA hydrolase (decyclizing)
   6-Oxo-2-hydroxycyclohexane-1-carboxyl-CoA + H2O <-> 3-Hydroxypimelyl-CoA + H+  (cytosol)
   Genes: WP_000053341.1 or BCN_RS28280

26. 4-hydroxy-5-phenyltetrahydro-1,3-oxazin-2-one:NAD+ oxidoreductase
   4-Hydroxy-5-phenyltetrahydro-1,3-oxazin-2-one + NAD+ <-> 5-Phenyl-1,3-oxazinane-2,4-dione + H+ + NADH  (cytosol)
   Genes: WP_000645253.1 or WP_000546064.1 or WP_000437340.1 or BCN_RS11285 or BCN_RS15015 or WP_000644320.1 or BCN_RS12900 or BCN_RS21600

27. 3-Isopropylbut-3-enoyl-CoA thioesterase
   3-Isopropylbut-3-enoyl-CoA + H2O <-> 3-Isopropylbut-3-enoic acid + CoA + 2 H+  (cytosol)
   Genes: BCN_RS28280 or WP_000053341.1

28. Isopenicillin N epimerase?è
   Isopenicillin N <-> Penicillin N  (cytosol)
   Genes: WP_000868751.1 or WP_001025541.1

29. 2-Ketocyclohexane-1-carboxyl-CoA Hydrolase
   2-Oxocyclohexane-1-carbonyl-CoA + H2O <-> 2 H+ + Pimeloyl-CoA  (cytosol)
   Genes: BCN_RS28280 or WP_000053341.1

30. ATP:5-methyldeoxycytidine-5-phosphate phosphotransferase
   ATP + Deoxy-5-methylcytidylate <-> 5-Methyldeoxycytidine diphosphate + ADP  (cytosol)
   Genes: WP_000042663.1 or WP_001248049.1

31. 3-Methylsalicylaldehyde: NAD+ Oxidoreductase
   H2O + 2-Hydroxy-3-methylbenzaldehyde + NAD+ <-> 3-Methylsalicylate + 2 H+ + NADH  (cytosol)
   Genes: WP_001290627.1 or BCN_RS18380 or BCN_RS12030 or WP_000414848.1

32. 6-mercaptopurin:oxygen oxidoreductase
   Thiopurine + 2 H2O + 2 O2 -> 6-Thiourate + 2 Hydrogen peroxide  (cytosol)
   Genes: WP_000939613.1

33. 1-Naphthaldehyde: NAD+ Oxidoreductase
   1-Naphthaldehyde + H2O + NAD+ <-> alpha-Naphthoic acid + 2 H+ + NADH  (cytosol)
   Genes: WP_000414848.1 or BCN_RS18380 or WP_001290627.1 or BCN_RS12030

34. 2-Naphthaldehyde: NAD+ Oxidoreductase
   2-Naphthaldehyde + H2O + NAD+ <-> beta-Naphthoic acid + 2 H+ + NADH  (cytosol)
   Genes: WP_000414848.1 or BCN_RS18380 or WP_001290627.1 or BCN_RS12030

35. Penicillin hydrolase
   H2O + Penicillin <-> H+ + Penicilloic acid  (cytosol)
   Genes: BCN_RS16550 or BCN_RS11135

36. Penicillin G Hydrolase
   H2O + Penicillin G -> Benzylpenicilloic acid + H+  (cytosol)
   Genes: BCN_RS11135 or BCN_RS16550

37. Paraoxon Hydrolase
   H2O + Paraoxon <-> 4-nitrophenolate + Diethylphosphoric acid + H+  (cytosol)
   Genes: BCN_RS06930 or WP_000687359.1

38. Parathion Hydrolase
   H2O + Parathion <-> 4-nitrophenolate + Diethylthiophosphoric acid + H+  (cytosol)
   Genes: WP_000687359.1 or BCN_RS06930

39. 2-phenyl-1,3-propanediol monocarbamate:NAD+ oxidoreductase
   2-Phenyl-1,3-propanediol monocarbamate + NAD+ <-> 3-Carbamoyl-2-phenylpropionaldehyde + H+ + NADH  (cytosol)
   Genes: WP_000644320.1 or BCN_RS12900 or BCN_RS15015 or BCN_RS21600 or WP_000546064.1 or WP_000645253.1 or WP_000437340.1 or BCN_RS11285

40. ATP:streptomycin 6-phosphotransferase
   ATP + Streptomycin <-> ADP + Streptomycin 6-phosphate  (cytosol)
   Genes: BCN_RS00100 or BCN_RS00105

41. trans-3-Chloro-2-propene-1-ol:NAD+ oxidoreductase
   NAD+ + trans-3-Chloro-2-propene-1-ol <-> H+ + NADH + trans-3-Chloroallyl aldehyde  (cytosol)
   Genes: WP_000546064.1 or WP_000645253.1 or WP_000437340.1 or BCN_RS11285 or BCN_RS12900 or WP_000644320.1 or BCN_RS15015 or BCN_RS21600

42. 6-thioinosine 5-monophosphate:NAD+ oxidoreductase
   6-Thioinosine 5-monophosphate + H2O + NAD+ <-> 6-Thioxanthine 5-monophosphate + H+ + NADH  (cytosol)
   Genes: WP_000264079.1

43. ATP:viomycin O-phosphotransferase
   ATP + Viomycin <-> ADP + H+ + O-Phosphoviomycin  (cytosol)
   Genes: WP_000715482.1 or WP_000977677.1 or WP_000085794.1 or BCN_RS21265

Subsystem: Xenobiotics metabolism